KBase model GCF_000013985.1: Alanine, aspartate and glutamate metabolism
Organism: Sphingopyxis alaskensis RB2256
14 reactions and 17 genes.
The model file names no subsystems; reactions are grouped by the subsystem or pathway that their identifiers have in BiGG, VMH, KEGG or MetaCyc, so a group may be only a fragment of its pathway.

1. (S)-1-pyrroline-5-carboxylate:NAD+ oxidoreductase, EC 1.5.1.12
   2 H2O + NAD + 1-Pyrroline-5-carboxylate <-> NADH + L-Glutamate + H+  (cytosol)
   Genes: SALA_RS14110

2. L-glutamine:D-fructose-6-phosphate isomerase (deaminating), EC 2.6.1.16
   L-Glutamine + D-fructose-6-phosphate <-> L-Glutamate + D-Glucosamine phosphate  (cytosol)
   Genes: SALA_RS06925

3. L-Glutamate:NAD+ oxidoreductase (deaminating), EC 1.4.1.2, 1.4.1.3, 1.4.1.4
   H2O + NAD + L-Glutamate <-> NADH + NH3 + 2-Oxoglutarate + H+  (cytosol)
   Genes: SALA_RS11495

4. L-Glutamate:NADP+ oxidoreductase (deaminating), EC 1.4.1.3, 1.4.1.4
   H2O + NADP + L-Glutamate <-> NADPH + NH3 + 2-Oxoglutarate + H+  (cytosol)
   Genes: SALA_RS14100

5. L-Aspartate:2-oxoglutarate aminotransferase, EC 2.6.1.1
   2-Oxoglutarate + L-Aspartate <-> L-Glutamate + Oxaloacetate  (cytosol)
   Genes: SALA_RS02535 and SALA_RS00875

6. L-Glutamate:ammonia ligase (ADP-forming), EC 6.3.1.2
   ATP + NH3 + L-Glutamate -> ADP + Phosphate + L-Glutamine + H+  (cytosol)
   Genes: SALA_RS05655 or SALA_RS00760

7. L-aspartate:L-glutamine amido-ligase (AMP-forming), EC 6.3.5.4
   H2O + ATP + L-Aspartate + L-Glutamine -> PPi + AMP + L-Glutamate + 2 H+ + L-Asparagine  (cytosol)
   Genes: SALA_RS12905

8. L-Glutamate:NADP+ oxidoreductase (transaminating), EC 1.4.1.13
   NADP + 2 L-Glutamate <-> NADPH + 2-Oxoglutarate + L-Glutamine + H+  (cytosol)
   Genes: SALA_RS10895 and SALA_RS10885

9. L-Glutamine amidohydrolase, EC 3.5.1.2, 3.5.1.38, 6.3.5.4
   H2O + L-Glutamine -> NH3 + L-Glutamate  (cytosol)
   Genes: SALA_RS14970

10. L-Asparagine amidohydrolase, EC 3.5.1.1, 3.5.1.38
   H2O + L-Asparagine -> NH3 + L-Aspartate  (cytosol)
   Genes: SALA_RS02330

11. L-Aspartic acid:oxygen oxidoreductase (deaminating), EC 1.4.3.16, 1.4.3.2
   H2O + O2 + L-Aspartate -> NH3 + H2O2 + Oxaloacetate  (cytosol)
   Genes: SALA_RS11805

12. L-Citrulline:L-aspartate ligase (AMP-forming), EC 6.3.4.5
   ATP + L-Aspartate + Citrulline <-> PPi + AMP + 2 H+ + L-Argininosuccinate  (cytosol)
   Genes: SALA_RS02480

13. 2-(Nomega-L-arginino)succinate arginine-lyase (fumarate-forming), EC 4.3.2.1
   L-Argininosuccinate <-> L-Arginine + Fumarate  (cytosol)
   Genes: SALA_RS01015

14. L-Alanine:NAD+ oxidoreductase (deaminating), EC 1.4.1.1
   H2O + NAD + L-Alanine <-> NADH + NH3 + Pyruvate + H+  (cytosol)
   Genes: SALA_RS02805

Genes: SALA_RS11805, SALA_RS12905, SALA_RS01015, SALA_RS06925, SALA_RS14110, SALA_RS11495, SALA_RS05655, SALA_RS00760, SALA_RS14970, SALA_RS14100, SALA_RS02805, SALA_RS02535, SALA_RS00875, SALA_RS02480, SALA_RS10895, SALA_RS10885, SALA_RS02330